Organism: Rattus norvegicus
Category: Metabolite Pathway / Metabolic
Propagated by homology from SMP0016571

Description
A triglyceride (TG, triacylglycerol, TAG, or triacylglyceride) is an ester derived from glycerol and three fatty acids. Triglycerides are the main constituents of body fat in humans and other animals, as well as vegetable fat. They are also present in the blood to enable the bidirectional transference of adipose fat and blood glucose from the liver, and are a major component of human skin oils (Wikipedia). De novo biosynthesis of triglycerides is also known as the phosphatidic acid pathway, and it is mainly associated with the liver and adipose tissue. All membrane-localized enzymes are coloured dark green in the image. First, dihydroxyacetone phosphate (or glycerone phosphate) from glycolysis is used by the cytosolic enzyme glycerol-3-phosphate dehydrogenase [NAD(+)] to synthesize sn-glycerol 3-phosphate. Second, the mitochondrial outer membrane enzyme glycerol-3-phosphate acyltransferase esterifies an acyl-group to the sn-1 position of sn-glycerol 3-phosphate to form 1-acyl-sn-glycerol 3-phosphate (lysophosphatidic acid or LPA). The next three steps are localized to the endoplasmic reticulum membrane. The enzyme 1-acyl-sn-glycerol-3-phosphate acyltransferase converts LPA into phosphatidic acid (1,2-diacyl-sn-glycerol 3-phosphate) by esterifying an acyl-group to the sn-2 position of the glycerol backbone. Next, magnesium-dependent phosphatidate phosphatase catalyzes the conversion of phosphatidic acid into diacylglycerol. Last, the enzyme diacylglycerol O-acyltransferase synthesizes triacylglycerol from diacylglycerol and a fatty acyl-CoA.

Reactions and transport
1. NADH + Dihydroxyacetone phosphate + Hydrogen Ion => NAD + Glycerol 3-phosphate; enzyme: Glycerol-3-phosphate dehydrogenase [NAD(+)], cytoplasmic (Gpd1l)
2. Tetradecanoyl-CoA + Glycerol 3-phosphate => Coenzyme A + LPA(14:0/0:0); enzyme: Glycerol-3-phosphate acyltransferase 2, mitochondrial (Gpat2)
3. Transport: LPA(14:0/0:0) [Mitochondrial Outer Membrane] => LPA(14:0/0:0) [Endoplasmic Reticulum Membrane]
4. LPA(14:0/0:0) + Erucoyl-CoA => Coenzyme A + PA(14:0/22:1(13Z)); enzyme: 1-acylglycerol-3-phosphate O-acyltransferase 1
5. Water + PA(14:0/22:1(13Z)) => Phosphate + DG(14:0/22:1(13Z)/0:0); enzyme: Lipin 2
6. Docosahexaenoyl-CoA + DG(14:0/22:1(13Z)/0:0) => Coenzyme A + TG(14:0/22:1(13Z)/22:6(4Z,7Z,10Z,13Z,16Z,19Z)); enzyme: Diacylglycerol O-acyltransferase (Dgat1)

Linked pathways
Glycolysis via Dihydroxyacetone phosphate

Proteins
Glycerol-3-phosphate dehydrogenase [NAD(+)] (Gpd1l, D3ZAP9); Glycerol-3-phosphate acyltransferase 2, mitochondrial (Gpat2, D3ZI76); 1-acylglycerol-3-phosphate O-acyltransferase 1; Lipin 2; Diacylglycerol O-acyltransferase 1 (Dgat1, Q9ERM3)

Metabolites
Coenzyme A; DG(14:0/22:1(13Z)/0:0); Dihydroxyacetone phosphate; Docosahexaenoyl-CoA; Erucoyl-CoA; Glycerol 3-phosphate; Hydrogen Ion; LPA(14:0/0:0); NAD; NADH; PA(14:0/22:1(13Z)); Phosphate; TG(14:0/22:1(13Z)/22:6(4Z,7Z,10Z,13Z,16Z,19Z)); Tetradecanoyl-CoA; Water

References
PMID 15057822, PMID 22673903

Pathway: De Novo Triacylglycerol Biosynthesis TG(14:0/22:1(13Z)/22:6(4Z,7Z,10Z,13Z,16Z,19Z)) (SMP0088319, PW089338)